Genome-scale model of Yarrowia lipolytica W29 (yhong075-sketch/iyali26_gem): Pyrimidine metabolism
Organism: Yarrowia lipolytica
64 reactions and 30 genes.

1. 5'-nucleotidase (CMP), EC 3.1.3.5, 3.1.3.-, 3.1.3.2, 3.1.3.91
   H2O + CMP → phosphate + cytidine  (cytoplasm)
   Genes: YALI1_F34187g [YALI1F34187g]

2. cytidine deaminase, EC 3.5.4.5
   H2O + cytidine → ammonium + uridine  (cytoplasm)
   Genes: YALI1_D21023g [YALI1D21023g]

3. uridine kinase (ATP:uridine), EC 2.7.1.48
   ATP + uridine → ADP + UMP  (cytoplasm)
   Genes: YALI1_E36477g [YALI1E36477g]

4. 5'-nucleotidase (UMP), EC 3.1.3.5, 3.1.3.-, 3.1.3.2, 3.1.3.91
   H2O + UMP → phosphate + uridine  (cytoplasm)
   Genes: YALI1_F34187g [YALI1F34187g]

5. uridine kinase (GTP:uridine), EC 2.7.1.48
   uridine + GTP → UMP + GDP  (cytoplasm)
   Genes: YALI1_E36477g [YALI1E36477g]

6. UMP kinase, EC 2.7.4.14, 2.7.4.22, 2.7.4.4
   ATP + UMP ⇌ UDP + ADP  (cytoplasm)
   Genes: YALI1_F12969g [YALI1F12969g]

7. UTP:uridine 5'-phosphotransferase, EC 2.7.1.48
   uridine + UTP ⇌ UDP + UMP  (cytoplasm)
   Genes: YALI1_E36477g [YALI1E36477g]

8. ITP:uridine 5'-phosphotransferase, EC 2.7.1.48
   uridine + ITP ⇌ UMP + IDP  (cytoplasm)
   Genes: YALI1_E36477g [YALI1E36477g]

9. dATP:uridine 5'-phosphotransferase, EC 2.7.1.48
   uridine + dATP ⇌ UMP + dADP  (cytoplasm)
   Genes: YALI1_E36477g [YALI1E36477g]

10. dGTP:uridine 5'-phosphotransferase, EC 2.7.1.48
   uridine + dGTP ⇌ UMP + dGDP  (cytoplasm)
   Genes: YALI1_E36477g [YALI1E36477g]

11. dTTP:uridine 5'-phosphotransferase, EC 2.7.1.48
   uridine + dTTP ⇌ UMP + dTDP  (cytoplasm)
   Genes: YALI1_E36477g [YALI1E36477g]

12. dCTP:uridine 5'-phosphotransferase, EC 2.7.1.48
   uridine + dCTP ⇌ UMP + dCDP  (cytoplasm)
   Genes: YALI1_E36477g [YALI1E36477g]

13. dUTP:uridine 5'-phosphotransferase, EC 2.7.1.48
   uridine + dUTP ⇌ UMP + dUDP  (cytoplasm)
   Genes: YALI1_E36477g [YALI1E36477g]

14. nucleoside diphosphate kinase, EC 2.7.4.6
   ATP + dUDP ⇌ ADP + dUTP  (cytoplasm)
   Genes: YALI1_F12874g [YALI1F12874g]

15. dUTP diphosphatase, EC 3.6.1.23
   H2O + dUTP → diphosphate + dUMP  (cytoplasm)
   Genes: COBRAProtein295 [YALI1F25908g]

16. dCMP deaminase, EC 3.5.4.12
   H2O + dCMP ⇌ ammonium + dUMP  (cytoplasm)
   Genes: YALI1_C32031g [YALI1C32031g]

17. thymidylate synthase, EC 2.1.1.45
   5,10-methylenetetrahydrofolate + dUMP → dihydrofolic acid + dTMP + 2 H+_p+1  (cytoplasm)
   Genes: YALI1_C15297g [YALI1C15297g]

18. orotate phosphoribosyltransferase, EC 2.4.2.10
   diphosphate + orotidine 5'-(dihydrogen phosphate) ⇌ PRPP + orotate + 2 H+_p+1  (cytoplasm)
   Genes: COBRAProtein546 [YALI1F28485g]

19. orotidine-5'-phosphate decarboxylase, EC 4.1.1.23
   3 H+_p+1 + orotidine 5'-(dihydrogen phosphate) → CO2 + UMP  (cytoplasm)

20. thioredoxin reductase (NADPH), EC 1.8.1.9
   H+_p+1 + NADPH + TRX1-disulphide → NADP(+)_C21H28N7O17P3 + TRX1  (cytoplasm)
   Genes: COBRAProtein640 [YALI1D35735g] and YALI1_F02309g [YALI1F02309g]

21. ribonucleoside-triphosphate reductase (CTP), EC 1.17.4.2
   CTP + TRX1 → H2O + dCTP + TRX1-disulphide  (cytoplasm)
   Genes: YALI1_F02309g [YALI1F02309g]

22. dCTP deaminase, EC 3.5.4.12
   H2O + dCTP → ammonium + dUTP  (cytoplasm)
   Genes: YALI1_C32031g [YALI1C32031g]

23. dUTP:cytidine 5'-phosphotransferase, EC 2.7.1.48
   cytidine + dUTP ⇌ CMP + dUDP  (cytoplasm)
   Genes: YALI1_E36477g [YALI1E36477g]

24. uridylate kinase (dUMP), EC 2.7.4.9, 2.7.4.13, 2.7.4.14, 2.7.4.4
   ATP + dUMP ⇌ ADP + dUDP  (cytoplasm)
   Genes: YALI1_F12969g [YALI1F12969g]

25. nucleoside diphosphate kinase, EC 2.7.4.6
   ATP + dCDP ⇌ ADP + dCTP  (cytoplasm)
   Genes: YALI1_F12874g [YALI1F12874g]

26. dCTP:cytidine 5'-phosphotransferase, EC 2.7.1.48
   cytidine + dCTP ⇌ CMP + dCDP  (cytoplasm)
   Genes: YALI1_E36477g [YALI1E36477g]

27. cytidylate kinase (dCMP), EC 2.7.4.14, 2.7.4.13, 2.7.4.25
   ATP + dCMP ⇌ ADP + dCDP  (cytoplasm)
   Genes: YALI1_F12969g [YALI1F12969g]

28. ribonucleoside-triphosphate reductase (UTP), EC 1.17.4.2
   UTP + TRX1 → H2O + dUTP + TRX1-disulphide  (cytoplasm)
   Genes: YALI1_F02309g [YALI1F02309g]

29. ribonucleotide reductase, EC 1.17.4.1
   CDP + TRX1 → H2O + TRX1-disulphide + dCDP  (cytoplasm)
   Genes: YALI1_D04261g [YALI1D04261g] or YALI1_F39330g [YALI1F39330g] or YALI1_B05072g [YALI1B05072g]

30. ribonucleotide reductase, EC 1.17.4.1
   UDP + TRX1 → H2O + TRX1-disulphide + dUDP  (cytoplasm)
   Genes: YALI1_F39330g [YALI1F39330g] or (YALI1_B05072g [YALI1B05072g] and YALI1_F02309g [YALI1F02309g])

31. uracil phosphoribosyltransferase, EC 2.4.2.9
   PRPP + uracil + 5 H+_p+1 → UMP + diphosphate  (cytoplasm)
   Genes: YALI1_F38986g [YALI1F38986g]

32. UMP:diphosphate phospho-alpha-D-ribosyltransferase, EC 2.4.2.9
   PRPP + uracil + 5 H+_p+1 → UMP + diphosphate  (cytoplasm)
   Genes: YALI1_E24479g [YALI1E24479g] or YALI1_F38986g [YALI1F38986g]

33. dTMP kinase, EC 2.7.4.9
   ATP + dTMP ⇌ ADP + dTDP  (cytoplasm)
   Genes: YALI1_C18590g [YALI1C18590g]

34. nucleoside diphosphate kinase, EC 2.7.4.6
   ATP + dTDP ⇌ ADP + dTTP  (cytoplasm)
   Genes: YALI1_F12874g [YALI1F12874g]

35. dTTP:cytidine 5'-phosphotransferase, EC 2.7.1.48
   cytidine + dTTP ⇌ CMP + dTDP  (cytoplasm)
   Genes: YALI1_E36477g [YALI1E36477g]

36. dTDP phosphohydrolase, EC 3.6.1.5, 3.6.1.55, 3.6.1.6, 3.6.1.-
   H2O + dTDP → phosphate + dTMP  (cytoplasm)
   Genes: YALI1_C27061g [YALI1C27061g] or YALI1_A01198g [YALI1A01198g]

37. 5'-nucleotidase (dTMP), EC 3.1.3.5, 3.1.3.-, 3.1.3.31, 3.1.3.89, 3.1.3.35
   H2O + dTMP → phosphate + thymidine  (cytoplasm)
   Genes: YALI1_F34187g [YALI1F34187g]

38. thymidine phosphorylase, EC 2.4.2.4, 2.4.2.1
   phosphate + thymidine ⇌ 2-deoxy-D-ribofuranose 1-phosphate + thymine  (cytoplasm)
   Genes: YALI1_F37714g [YALI1F37714g]

39. deoxyuridine phosphorylase, EC 2.4.2.1
   phosphate + 2'-deoxyuridine ⇌ uracil + 2-deoxy-D-ribofuranose 1-phosphate  (cytoplasm)
   Genes: YALI1_F37714g [YALI1F37714g]

40. dTTP nucleotidohydrolase, EC 3.6.1.5, 3.6.1.15, 3.6.1.39
   H2O + dTTP → phosphate + dTDP  (cytoplasm)
   Genes: YALI1_C27061g [YALI1C27061g] or YALI1_A01198g [YALI1A01198g]

41. dGTP:cytidine 5'-phosphotransferase, EC 2.7.1.48
   cytidine + dGTP ⇌ CMP + dGDP  (cytoplasm)
   Genes: YALI1_E36477g [YALI1E36477g]

42. dATP:cytidine 5'-phosphotransferase, EC 2.7.1.48
   cytidine + dATP ⇌ CMP + dADP  (cytoplasm)
   Genes: YALI1_E36477g [YALI1E36477g]

43. ITP:cytidine 5'-phosphotransferase, EC 2.7.1.48
   cytidine + ITP ⇌ CMP + IDP  (cytoplasm)
   Genes: YALI1_E36477g [YALI1E36477g]

44. cytidine kinase (GTP), EC 2.7.1.48
   cytidine + GTP → CMP + GDP  (cytoplasm)
   Genes: YALI1_E36477g [YALI1E36477g]

45. ATP:cytidine 5'-phosphotransferase, EC 2.7.1.48
   ATP + cytidine ⇌ CMP + ADP  (cytoplasm)
   Genes: YALI1_E36477g [YALI1E36477g]

46. UTP:cytidine 5'-phosphotransferase, EC 2.7.1.48
   cytidine + UTP ⇌ UDP + CMP  (cytoplasm)
   Genes: YALI1_E36477g [YALI1E36477g]

47. pyrimidine-specific carbamoyl-phosphate synthase/aspartate carbamoyltransferase (channelled), EC 2.1.3.2, 3.5.1.2, 6.3.4.16, 6.3.5.5
   L-aspartate + carbamoyl phosphate → phosphate + N-carbamoyl-L-aspartate  (cytoplasm)
   Genes: YALI1_C33005g [YALI1C33005g] or COBRAProtein182 [YALI1D09420g] or COBRAProtein183 [YALI1E11768g]

48. dihydroorotase, EC 3.5.2.3
   H2O + (S)-dihydroorotate ⇌ N-carbamoyl-L-aspartate  (cytoplasm)
   Genes: YALI1_F29987g [YALI1F29987g]

49. cytosine deaminase, EC 3.5.4.1
   H2O + cytosine → ammonium + uracil  (cytoplasm)
   Genes: YALI1_F29751g [YALI1F29751g]

50. dihydoorotic acid dehydrogenase, EC 1.3.98.1, 1.3.5.2
   fumarate + (S)-dihydroorotate → orotate + succinate  (cytoplasm)
   Genes: YALI1_D23995g [YALI1D23995g]

51. nucleoside diphosphatase, EC 3.6.1.5
   UDP + H2O → phosphate + UMP  (cytoplasm)
   Genes: YALI1_C27061g [YALI1C27061g]

52. nucleoside-diphosphate kinase (ATP:UDP), EC 2.7.4.6
   UDP + ATP ⇌ ADP + UTP  (cytoplasm)
   Genes: YALI1_F12874g [YALI1F12874g]

53. CTP synthase (glutamine), EC 6.3.4.2
   H2O + L-glutamine + ATP + UTP → phosphate + L-glutamate + ADP + CTP  (cytoplasm)
   Genes: YALI1_B07366g [YALI1B07366g]

54. nucleoside diphosphate kinase, EC 2.7.4.6
   ATP + CDP ⇌ ADP + CTP  (cytoplasm)
   Genes: YALI1_F12874g [YALI1F12874g]

55. nucleoside triphosphatase, EC 3.6.1.5
   H2O + CTP → phosphate + CDP  (cytoplasm)
   Genes: YALI1_C27061g [YALI1C27061g]

56. nucleoside diphosphatase, EC 3.6.1.5
   H2O + CDP → phosphate + CMP  (cytoplasm)
   Genes: YALI1_C27061g [YALI1C27061g]

57. cytidylate kinase (CMP), EC 2.7.4.14, 2.7.4.25
   CMP + ATP ⇌ ADP + CDP  (cytoplasm)
   Genes: YALI1_F12969g [YALI1F12969g]

58. CTP synthase (NH3), EC 6.3.4.2
   ammonium + ATP + UTP → phosphate + ADP + CTP  (cytoplasm)
   Genes: YALI1_B07366g [YALI1B07366g]

59. nucleoside triphosphatase, EC 3.6.1.5
   H2O + UTP → UDP + phosphate  (cytoplasm)
   Genes: YALI1_C27061g [YALI1C27061g]

60. Uridine triphosphate pyrophosphohydrolase, EC 3.6.1.19, 3.6.1.66
   H2O + UTP → UMP + diphosphate  (cytoplasm)
   Genes: COBRAProtein966 [YALI1B29883g]

61. thioredoxin reductase (NADPH), EC 1.8.1.9, 1.8.1.7
   H+_p+1 + NADPH + TRX1-disulphide → NADP(+)_C21H28N7O17P3 + TRX1  (mitochondria)
   Genes: (YALI1_E27791g [YALI1E27791g] and COBRAProtein640 [YALI1D35735g]) or (COBRAProtein374 [YALI1E21406g] and YALI1_F02309g [YALI1F02309g])

62. 5'-nucleotidase (dCMP), EC 3.1.3.5, 3.1.3.-, 3.1.3.2, 3.1.3.89
   H2O + dCMP → phosphate + deoxycytidine  (cytoplasm)
   Genes: YALI1_F34187g [YALI1F34187g]

63. deoxycytidine deaminase, EC 3.5.4.5
   H2O + deoxycytidine → ammonium + 2'-deoxyuridine  (cytoplasm)
   Genes: YALI1_D21023g [YALI1D21023g]

64. ribonucleotide reductase, EC 1.17.4.1
   TRX1 [nucleus] + UDP [nucleus] → H2O [cytoplasm] + TRX1-disulphide [nucleus] + dUDP [nucleus]
   Genes: YALI1_F39330g [YALI1F39330g] or (YALI1_B05072g [YALI1B05072g] and YALI1_F02309g [YALI1F02309g])